Ethylbenzene degradation in Pseudomonas denitrificans ATCC 13867
Subsystem of Path2Models BMID000000142055, a genome-scale metabolic model of Pseudomonas denitrificans ATCC 13867. It holds 1 reaction and 2 genes.
The model assigns no subsystems; reactions are grouped by the KEGG pathway of their KEGG reaction, so a group may be only a fragment of its pathway. Arrows are two-way because the pipeline did not curate directions.

- H(+) + NADH(2-) + ethylbenzene + dioxygen <=> cis-1,2-dihydro-3-ethylcatechol + NAD(+) in the intracellular. R05440 (EC 1.14.12.-), encoded by H681_12740 or H681_14480. KEGG R05440.

Genes: H681_12740, H681_14480